Exchange and demand reactions in Bacteroidales bacterium Phil12
Subsystem of 1958820.0 (lanl/friendlyNets), a genome-scale metabolic model of Bacteroidales bacterium Phil12. It holds 100 reactions.

Boundary reactions, extracellular space, both ways: H+; Adenosine; Fumarate; Succinate; L-alanylglycine; Deoxyuridine; ala-L-Thr-L; PPi; ala-L-glu-L; Salicin; Cbl; Inosine; GLUM; D-Fructose; Glycerol-3-phosphate; Cytidine; L-Leucine; Thymidine; L-Arabinose; D-Mannitol; chromate; Cys-Gly; NH3; L-Arginine; Ornithine; Maltose; K+; Nicotinamide ribonucleotide; Glycerol; Gly-Met; Phosphate; Deoxyadenosine; Zn2+; Uridine; ala-L-asp-L; Deoxycytidine; Sucrose; Dulcose; Gly-Phe; Xylose; N-Acetyl-D-glucosamine; Gly-Cys; Ursin; Deoxyguanosine; Gly-Gln; Deoxyinosine; Sorbitol; Vitamin B12r; Galactose; Glycine; Na+; D-Mannose; Fe2+; Thyminose; Gly-Tyr; Cl-; Ala-Leu; gly-asp-L; D-Glucose; TRHL; D-Ribose; gly-pro-L; Sulfate; Gly-Leu; L-Isoleucine; BIOT; Vitamin B12; gly-glu-L; Ala-Gln; met-L-ala-L; L-Valine; gly-asn-L; Ala-His; L-Rhamnose; Calomide; Ala-Ala; Oxalate; Formate; H2O; Mg; fe3; O2; CO2.

Boundary reactions, cytosol, leaves the system: Biomass; glycogen(n-1); S-Adenosyl-4-methylthio-2-oxobutanoate.

Boundary reactions, extracellular space, enters the system: Mn2+; Folate; Myristic acid; L-Tryptophan; Thiamine phosphate; Cu2+; Co2+; Ca2+; CoA; 8-Amino-7-oxononanoate; Heme; ddca; 1,2-Diacyl-sn-glycerol dioctadecanoyl.

Boundary reactions, extracellular space, leaves the system: 7-8-Diaminononanoate.